D2M02 (sirno/niche_expansion_data): Glycerophospholipid metabolism (part 2 of 2)
Organism: an organism or community that the file does not name
193 reactions and 20 genes.
The model file names no subsystems; reactions are grouped by the subsystem or pathway that their identifiers have in BiGG, VMH, KEGG or MetaCyc, so a group may be only a fragment of its pathway.

99. Lysophospholipase L2 (2-acylglycerophosphoethanolamine, n-C16:1)
   2-Acyl-sn-glycero-3-phosphoethanolamine (n-C16:1) + H2O -> Sn-Glycero-3-phosphoethanolamine + H+ + Hexadecenoate (n-C16:1)  (cytosol)
   Genes: SEED_fig_6666666_304731_peg_1568

100. Lysophospholipase L2 (2-acylglycerophosphoethanolamine, n-C18:0), EC 3.1.1.5
   2-Acyl-sn-glycero-3-phosphoethanolamine (n-C18:0) + H2O -> Sn-Glycero-3-phosphoethanolamine + H+ + Octadecanoate (n-C18:0)  (cytosol)
   Genes: SEED_fig_6666666_304731_peg_1568

101. Lysophospholipase L2 (2-acylglycerophosphoethanolamine, n-C18:1)
   2-Acyl-sn-glycero-3-phosphoethanolamine (n-C18:1) + H2O -> Sn-Glycero-3-phosphoethanolamine + H+ + Octadecenoate (n-C18:1)  (cytosol)
   Genes: SEED_fig_6666666_304731_peg_1568

102. Lysophospholipase L2 (2-acylglycerophosphoglycerol, n-C12:0)
   2-Acyl-sn-glycero-3-phosphoglycerol (n-C12:0) + H2O -> Dodecanoate (n-C12:0) + Glycerophosphoglycerol + H+  (cytosol)
   Genes: SEED_fig_6666666_304731_peg_1568

103. Glycerophosphodiester phosphodiesterase (Glycerophosphoglycerol), EC 3.1.4.46
   Glycerophosphoglycerol + H2O -> Glycerol + Glycerol 3-phosphate + H+  (cytosol)
   Genes: SEED_fig_6666666_304731_peg_1795

104. Lysophospholipase L2 (2-acylglycerophosphoglycerol, n-C14:0)
   2-Acyl-sn-glycero-3-phosphoglycerol (n-C14:0) + H2O -> Glycerophosphoglycerol + H+ + Tetradecanoate (n-C14:0)  (cytosol)
   Genes: SEED_fig_6666666_304731_peg_1568

105. Lysophospholipase L2 (2-acylglycerophosphoglycerol, n-C14:1)
   2-Acyl-sn-glycero-3-phosphoglycerol (n-C14:1) + H2O -> Glycerophosphoglycerol + H+ + Tetradecenoate (n-C14:1)  (cytosol)
   Genes: SEED_fig_6666666_304731_peg_1568

106. Lysophospholipase L2 (2-acylglycerophosphoglycerol, n-C16:0)
   2-Acyl-sn-glycero-3-phosphoglycerol (n-C16:0) + H2O -> Glycerophosphoglycerol + H+ + Hexadecanoate (n-C16:0)  (cytosol)
   Genes: SEED_fig_6666666_304731_peg_1568

107. Lysophospholipase L2 (2-acylglycerophosphoglycerol, n-C16:1)
   2-Acyl-sn-glycero-3-phosphoglycerol (n-C16:1) + H2O -> Glycerophosphoglycerol + H+ + Hexadecenoate (n-C16:1)  (cytosol)
   Genes: SEED_fig_6666666_304731_peg_1568

108. Lysophospholipase L2 (2-acylglycerophosphoglycerol, n-C18:0)
   2-Acyl-sn-glycero-3-phosphoglycerol (n-C18:0) + H2O -> Glycerophosphoglycerol + H+ + Octadecanoate (n-C18:0)  (cytosol)
   Genes: SEED_fig_6666666_304731_peg_1568

109. Lysophospholipase L2 (2-acylglycerophosphoglycerol, n-C18:1)
   2-Acyl-sn-glycero-3-phosphoglycerol (n-C18:1) + H2O -> Glycerophosphoglycerol + H+ + Octadecenoate (n-C18:1)  (cytosol)
   Genes: SEED_fig_6666666_304731_peg_1568

110. Phosphatidylglycerol phosphate phosphatase (periplasm, n-C14:0), EC 3.1.3.27
   H2O + Phosphatidylglycerophosphate (didodecanoyl, n-C12:0) -> Phosphatidylglycerol (didodecanoyl, n-C12:0) + Phosphate  (periplasm)
   Genes: SEED_fig_6666666_304731_peg_2517

111. Cardiolipin synthase (periplasmic, n-C12:0)
   2 Phosphatidylglycerol (didodecanoyl, n-C12:0) <-> Cardiolipin (tetradodecanoyl, n-C12:0) + Glycerol  (periplasm)
   Genes: SEED_fig_6666666_304731_peg_2561

112. Cardiolipin hydrolase (periplasm, n-C12:0)
   Cardiolipin (tetradodecanoyl, n-C12:0) + H2O -> H+ + 1,2-didodecanoyl-sn-glycerol 3-phosphate + Phosphatidylglycerol (didodecanoyl, n-C12:0)  (periplasm)

113. Phospholipase A1 (phosphatidate, n-C12:0) (periplasm), EC 3.1.1.32
   H2O + 1,2-didodecanoyl-sn-glycerol 3-phosphate -> 2-dodecanoyl-sn-glycerol 3-phosphate + Dodecanoate (n-C12:0)  (periplasm)
   Genes: SEED_fig_6666666_304731_peg_1736

114. Phospholipase A2 (phosphatidate, n-C12:0) (periplasm), EC 3.1.1.4
   H2O + 1,2-didodecanoyl-sn-glycerol 3-phosphate -> 1-dodecanoyl-sn-glycerol 3-phosphate + Dodecanoate (n-C12:0) + H+  (periplasm)
   Genes: SEED_fig_6666666_304731_peg_1736

115. Lysophospholipase L1 (2-acylglycerophosphotidate, n-C12:0) (periplasm), EC 3.1.1.5
   1-dodecanoyl-sn-glycerol 3-phosphate + H2O -> Dodecanoate (n-C12:0) + Glycerol 3-phosphate + H+  (periplasm)
   Genes: SEED_fig_6666666_304731_peg_3373

116. Phospholipase A1 (phosphatidylglycerol, n-C12:0) (periplasm)
   H2O + Phosphatidylglycerol (didodecanoyl, n-C12:0) -> 2-Acyl-sn-glycero-3-phosphoglycerol (n-C12:0) + Dodecanoate (n-C12:0) + H+  (periplasm)
   Genes: SEED_fig_6666666_304731_peg_1736

117. Phospholipase A2 (phosphatidylglycerol, n-C12:0) (periplasm)
   H2O + Phosphatidylglycerol (didodecanoyl, n-C12:0) -> 1-Acyl-sn-glycero-3-phosphoglycerol (n-C12:0) + Dodecanoate (n-C12:0) + H+  (periplasm)
   Genes: SEED_fig_6666666_304731_peg_1736

118. Lysophospholipase L1 (2-acylglycerophosphoglycerol, n-C12:0) (periplasm)
   1-Acyl-sn-glycero-3-phosphoglycerol (n-C12:0) + H2O -> Dodecanoate (n-C12:0) + Glycerophosphoglycerol + H+  (periplasm)
   Genes: SEED_fig_6666666_304731_peg_3373

119. Cardiolipin synthase (periplasmic, n-C14:0)
   2 Phosphatidylglycerol (ditetradecanoyl, n-C14:0) <-> Cardiolipin (tetratetradecanoyl, n-C14:0) + Glycerol  (periplasm)
   Genes: SEED_fig_6666666_304731_peg_2561

120. Cardiolipin hydrolase (periplasm, n-C14:0)
   Cardiolipin (tetratetradecanoyl, n-C14:0) + H2O -> H+ + 1,2-ditetradecanoyl-sn-glycerol 3-phosphate + Phosphatidylglycerol (ditetradecanoyl, n-C14:0)  (periplasm)

121. Phospholipase A1 (phosphatidate, n-C14:0) (periplasm), EC 3.1.1.32
   H2O + 1,2-ditetradecanoyl-sn-glycerol 3-phosphate -> 2-tetradecanoyl-sn-glycerol 3-phosphate + Tetradecanoate (n-C14:0)  (periplasm)
   Genes: SEED_fig_6666666_304731_peg_1736

122. Phospholipase A2 (phosphatidate, n-C14:0) (periplasm), EC 3.1.1.4
   H2O + 1,2-ditetradecanoyl-sn-glycerol 3-phosphate -> 1-tetradecanoyl-sn-glycerol 3-phosphate + H+ + Tetradecanoate (n-C14:0)  (periplasm)
   Genes: SEED_fig_6666666_304731_peg_1736

123. Lysophospholipase L1 (2-acylglycerophosphotidate, n-C14:0) (periplasm), EC 3.1.1.5
   1-tetradecanoyl-sn-glycerol 3-phosphate + H2O -> Glycerol 3-phosphate + H+ + Tetradecanoate (n-C14:0)  (periplasm)
   Genes: SEED_fig_6666666_304731_peg_3373

124. Phospholipase A1 (phosphatidylglycerol, n-C14:0) (periplasm)
   H2O + Phosphatidylglycerol (ditetradecanoyl, n-C14:0) -> 2-Acyl-sn-glycero-3-phosphoglycerol (n-C14:0) + H+ + Tetradecanoate (n-C14:0)  (periplasm)
   Genes: SEED_fig_6666666_304731_peg_1736

125. Phospholipase A2 (phosphatidylglycerol, n-C14:0) (periplasm)
   H2O + Phosphatidylglycerol (ditetradecanoyl, n-C14:0) -> 1-Acyl-sn-glycero-3-phosphoglycerol (n-C14:0) + H+ + Tetradecanoate (n-C14:0)  (periplasm)
   Genes: SEED_fig_6666666_304731_peg_1736

126. Lysophospholipase L1 (2-acylglycerophosphoglycerol, n-C14:0) (periplasm)
   1-Acyl-sn-glycero-3-phosphoglycerol (n-C14:0) + H2O -> Glycerophosphoglycerol + H+ + Tetradecanoate (n-C14:0)  (periplasm)
   Genes: SEED_fig_6666666_304731_peg_3373

127. Cardiolipin synthase (periplasmic, n-C14:1)
   2 Phosphatidylglycerol (ditetradec-7-enoyl, n-C14:1) <-> Cardiolipin (tetratetradec-7-enoyl, n-C14:1) + Glycerol  (periplasm)
   Genes: SEED_fig_6666666_304731_peg_2561

128. Cardiolipin hydrolase (periplasm, n-C14:1)
   Cardiolipin (tetratetradec-7-enoyl, n-C14:1) + H2O -> H+ + 1,2-ditetradec-7-enoyl-sn-glycerol 3-phosphate + Phosphatidylglycerol (ditetradec-7-enoyl, n-C14:1)  (periplasm)

129. Phospholipase A1 (phosphatidate, n-C14:1) (periplasm), EC 3.1.1.32
   H2O + 1,2-ditetradec-7-enoyl-sn-glycerol 3-phosphate -> 2-tetradec-7-enoyl-sn-glycerol 3-phosphate + Tetradecenoate (n-C14:1)  (periplasm)
   Genes: SEED_fig_6666666_304731_peg_1736

130. Phospholipase A2 (phosphatidate, n-C14:1) (periplasm), EC 3.1.1.4
   H2O + 1,2-ditetradec-7-enoyl-sn-glycerol 3-phosphate -> 1-tetradec-7-enoyl-sn-glycerol 3-phosphate + H+ + Tetradecenoate (n-C14:1)  (periplasm)
   Genes: SEED_fig_6666666_304731_peg_1736

131. Lysophospholipase L1 (2-acylglycerophosphotidate, n-C14:1) (periplasm), EC 3.1.1.5
   1-tetradec-7-enoyl-sn-glycerol 3-phosphate + H2O -> Glycerol 3-phosphate + H+ + Tetradecenoate (n-C14:1)  (periplasm)
   Genes: SEED_fig_6666666_304731_peg_3373

132. Phospholipase A1 (phosphatidylglycerol, n-C14:1) (periplasm)
   H2O + Phosphatidylglycerol (ditetradec-7-enoyl, n-C14:1) -> 2-Acyl-sn-glycero-3-phosphoglycerol (n-C14:1) + H+ + Tetradecenoate (n-C14:1)  (periplasm)
   Genes: SEED_fig_6666666_304731_peg_1736

133. Phospholipase A2 (phosphatidylglycerol, n-C14:1) (periplasm)
   H2O + Phosphatidylglycerol (ditetradec-7-enoyl, n-C14:1) -> 1-Acyl-sn-glycero-3-phosphoglycerol (n-C14:1) + H+ + Tetradecenoate (n-C14:1)  (periplasm)
   Genes: SEED_fig_6666666_304731_peg_1736

134. Lysophospholipase L1 (2-acylglycerophosphoglycerol, n-C14:1) (periplasm)
   1-Acyl-sn-glycero-3-phosphoglycerol (n-C14:1) + H2O -> Glycerophosphoglycerol + H+ + Tetradecenoate (n-C14:1)  (periplasm)
   Genes: SEED_fig_6666666_304731_peg_3373

135. Cardiolipin synthase (periplasmic, n-C16:0)
   2 Phosphatidylglycerol (dihexadecanoyl, n-C16:0) <-> Cardiolipin (tetrahexadecanoyl, n-C16:0) + Glycerol  (periplasm)
   Genes: SEED_fig_6666666_304731_peg_2561

136. Cardiolipin hydrolase (periplasm, n-C16:0)
   Cardiolipin (tetrahexadecanoyl, n-C16:0) + H2O -> H+ + 1,2-dihexadecanoyl-sn-glycerol 3-phosphate + Phosphatidylglycerol (dihexadecanoyl, n-C16:0)  (periplasm)

137. Phospholipase A1 (phosphatidate, n-C16:0) (periplasm), EC 3.1.1.32
   H2O + 1,2-dihexadecanoyl-sn-glycerol 3-phosphate -> 2-hexadecanoyl-sn-glycerol 3-phosphate + Hexadecanoate (n-C16:0)  (periplasm)
   Genes: SEED_fig_6666666_304731_peg_1736

138. Phospholipase A2 (phosphatidate, n-C16:0) (periplasm), EC 3.1.1.4
   H2O + 1,2-dihexadecanoyl-sn-glycerol 3-phosphate -> 1-hexadecanoyl-sn-glycerol 3-phosphate + H+ + Hexadecanoate (n-C16:0)  (periplasm)
   Genes: SEED_fig_6666666_304731_peg_1736

139. Lysophospholipase L1 (2-acylglycerophosphotidate, n-C16:0) (periplasm), EC 3.1.1.5
   1-hexadecanoyl-sn-glycerol 3-phosphate + H2O -> Glycerol 3-phosphate + H+ + Hexadecanoate (n-C16:0)  (periplasm)
   Genes: SEED_fig_6666666_304731_peg_3373

140. Phospholipase A1 (phosphatidylglycerol, n-C16:0) (periplasm)
   H2O + Phosphatidylglycerol (dihexadecanoyl, n-C16:0) -> 2-Acyl-sn-glycero-3-phosphoglycerol (n-C16:0) + H+ + Hexadecanoate (n-C16:0)  (periplasm)
   Genes: SEED_fig_6666666_304731_peg_1736

141. Phospholipase A2 (phosphatidylglycerol, n-C16:0) (periplasm)
   H2O + Phosphatidylglycerol (dihexadecanoyl, n-C16:0) -> 1-Acyl-sn-glycero-3-phosphoglycerol (n-C16:0) + H+ + Hexadecanoate (n-C16:0)  (periplasm)
   Genes: SEED_fig_6666666_304731_peg_1736

142. Lysophospholipase L1 (2-acylglycerophosphoglycerol, n-C16:0) (periplasm)
   1-Acyl-sn-glycero-3-phosphoglycerol (n-C16:0) + H2O -> Glycerophosphoglycerol + H+ + Hexadecanoate (n-C16:0)  (periplasm)
   Genes: SEED_fig_6666666_304731_peg_3373

143. Cardiolipin synthase (periplasmic, n-C16:1)
   2 Phosphatidylglycerol (dihexadec-9-enoyl, n-C16:1) <-> Cardiolipin (tetrahexadec-9-enoyl, n-C16:1) + Glycerol  (periplasm)
   Genes: SEED_fig_6666666_304731_peg_2561

144. Cardiolipin hydrolase (periplasm, n-C16:1)
   Cardiolipin (tetrahexadec-9-enoyl, n-C16:1) + H2O -> H+ + 1,2-dihexadec-9-enoyl-sn-glycerol 3-phosphate + Phosphatidylglycerol (dihexadec-9-enoyl, n-C16:1)  (periplasm)

145. Phospholipase A1 (phosphatidate, n-C16:1) (periplasm)
   H2O + 1,2-dihexadec-9-enoyl-sn-glycerol 3-phosphate -> 2-hexadec-9-enoyl-sn-glycerol 3-phosphate + Hexadecenoate (n-C16:1)  (periplasm)
   Genes: SEED_fig_6666666_304731_peg_1736

146. Phospholipase A2 (phosphatidate, n-C16:1) (periplasm)
   H2O + 1,2-dihexadec-9-enoyl-sn-glycerol 3-phosphate -> 1-hexadec-9-enoyl-sn-glycerol 3-phosphate + H+ + Hexadecenoate (n-C16:1)  (periplasm)
   Genes: SEED_fig_6666666_304731_peg_1736

147. Lysophospholipase L1 (2-acylglycerophosphotidate, n-C16:1) (periplasm)
   1-hexadec-9-enoyl-sn-glycerol 3-phosphate + H2O -> Glycerol 3-phosphate + H+ + Hexadecenoate (n-C16:1)  (periplasm)
   Genes: SEED_fig_6666666_304731_peg_3373

148. Phospholipase A1 (phosphatidylglycerol, n-C16:1) (periplasm)
   H2O + Phosphatidylglycerol (dihexadec-9-enoyl, n-C16:1) -> 2-Acyl-sn-glycero-3-phosphoglycerol (n-C16:1) + H+ + Hexadecenoate (n-C16:1)  (periplasm)
   Genes: SEED_fig_6666666_304731_peg_1736

149. Phospholipase A2 (phosphatidylglycerol, n-C16:1) (periplasm)
   H2O + Phosphatidylglycerol (dihexadec-9-enoyl, n-C16:1) -> 1-Acyl-sn-glycero-3-phosphoglycerol (n-C16:1) + H+ + Hexadecenoate (n-C16:1)  (periplasm)
   Genes: SEED_fig_6666666_304731_peg_1736

150. Lysophospholipase L1 (2-acylglycerophosphoglycerol, n-C16:1) (periplasm)
   1-Acyl-sn-glycero-3-phosphoglycerol (n-C16:1) + H2O -> Glycerophosphoglycerol + H+ + Hexadecenoate (n-C16:1)  (periplasm)
   Genes: SEED_fig_6666666_304731_peg_3373

151. Cardiolipin synthase (periplasmic, n-C18:0)
   2 Phosphatidylglycerol (dioctadecanoyl, n-C18:0) <-> Cardiolipin (tetraoctadecanoyl, n-C18:0) + Glycerol  (periplasm)
   Genes: SEED_fig_6666666_304731_peg_2561

152. Cardiolipin hydrolase (periplasm, n-C18:0)
   Cardiolipin (tetraoctadecanoyl, n-C18:0) + H2O -> H+ + 1,2-dioctadecanoyl-sn-glycerol 3-phosphate + Phosphatidylglycerol (dioctadecanoyl, n-C18:0)  (periplasm)

153. Phospholipase A1 (phosphatidate, n-C18:0) (periplasm), EC 3.1.1.32
   H2O + 1,2-dioctadecanoyl-sn-glycerol 3-phosphate -> 2-octadecanoyl-sn-glycerol 3-phosphate + Octadecanoate (n-C18:0)  (periplasm)
   Genes: SEED_fig_6666666_304731_peg_1736

154. Phospholipase A2 (phosphatidate, n-C18:0) (periplasm), EC 3.1.1.4
   H2O + 1,2-dioctadecanoyl-sn-glycerol 3-phosphate -> 1-octadecanoyl-sn-glycerol 3-phosphate + H+ + Octadecanoate (n-C18:0)  (periplasm)
   Genes: SEED_fig_6666666_304731_peg_1736

155. Lysophospholipase L1 (2-acylglycerophosphotidate, n-C18:0) (periplasm), EC 3.1.1.5
   1-octadecanoyl-sn-glycerol 3-phosphate + H2O -> Glycerol 3-phosphate + H+ + Octadecanoate (n-C18:0)  (periplasm)
   Genes: SEED_fig_6666666_304731_peg_3373

156. Phospholipase A1 (phosphatidylglycerol, n-C18:0) (periplasm)
   H2O + Phosphatidylglycerol (dioctadecanoyl, n-C18:0) -> 2-Acyl-sn-glycero-3-phosphoglycerol (n-C18:0) + H+ + Octadecanoate (n-C18:0)  (periplasm)
   Genes: SEED_fig_6666666_304731_peg_1736

157. Phospholipase A2 (phosphatidylglycerol, n-C18:0) (periplasm)
   H2O + Phosphatidylglycerol (dioctadecanoyl, n-C18:0) -> 1-Acyl-sn-glycero-3-phosphoglycerol (n-C18:0) + H+ + Octadecanoate (n-C18:0)  (periplasm)
   Genes: SEED_fig_6666666_304731_peg_1736

158. Lysophospholipase L1 (2-acylglycerophosphoglycerol, n-C18:0) (periplasm)
   1-Acyl-sn-glycero-3-phosphoglycerol (n-C18:0) + H2O -> Glycerophosphoglycerol + H+ + Octadecanoate (n-C18:0)  (periplasm)
   Genes: SEED_fig_6666666_304731_peg_3373

159. Cardiolipin synthase (periplasmic, n-C18:1)
   2 Phosphatidylglycerol (dioctadec-11-enoyl, n-C18:1) <-> Cardiolipin (tetraoctadec-11-enoyl, n-C18:1) + Glycerol  (periplasm)
   Genes: SEED_fig_6666666_304731_peg_2561

160. Cardiolipin hydrolase (periplasm, n-C18:1)
   Cardiolipin (tetraoctadec-11-enoyl, n-C18:1) + H2O -> H+ + 1,2-dioctadec-11-enoyl-sn-glycerol 3-phosphate + Phosphatidylglycerol (dioctadec-11-enoyl, n-C18:1)  (periplasm)

161. Phospholipase A1 (phosphatidate, n-C18:1) (periplasm)
   H2O + 1,2-dioctadec-11-enoyl-sn-glycerol 3-phosphate -> 2-octadec-11-enoyl-sn-glycerol 3-phosphate + Octadecenoate (n-C18:1)  (periplasm)
   Genes: SEED_fig_6666666_304731_peg_1736

162. Phospholipase A2 (phosphatidate, n-C18:1) (periplasm)
   H2O + 1,2-dioctadec-11-enoyl-sn-glycerol 3-phosphate -> 1-octadec-11-enoyl-sn-glycerol 3-phosphate + H+ + Octadecenoate (n-C18:1)  (periplasm)
   Genes: SEED_fig_6666666_304731_peg_1736

163. Lysophospholipase L1 (2-acylglycerophosphotidate, n-C18:1) (periplasm)
   1-octadec-11-enoyl-sn-glycerol 3-phosphate + H2O -> Glycerol 3-phosphate + H+ + Octadecenoate (n-C18:1)  (periplasm)
   Genes: SEED_fig_6666666_304731_peg_3373

164. Phospholipase A1 (phosphatidylglycerol, n-C18:1) (periplasm)
   H2O + Phosphatidylglycerol (dioctadec-11-enoyl, n-C18:1) -> 2-Acyl-sn-glycero-3-phosphoglycerol (n-C18:1) + H+ + Octadecenoate (n-C18:1)  (periplasm)
   Genes: SEED_fig_6666666_304731_peg_1736

165. Phospholipase A2 (phosphatidylglycerol, n-C18:1) (periplasm)
   H2O + Phosphatidylglycerol (dioctadec-11-enoyl, n-C18:1) -> 1-Acyl-sn-glycero-3-phosphoglycerol (n-C18:1) + H+ + Octadecenoate (n-C18:1)  (periplasm)
   Genes: SEED_fig_6666666_304731_peg_1736

166. Lysophospholipase L1 (2-acylglycerophosphoglycerol, n-C18:1) (periplasm)
   1-Acyl-sn-glycero-3-phosphoglycerol (n-C18:1) + H2O -> Glycerophosphoglycerol + H+ + Octadecenoate (n-C18:1)  (periplasm)
   Genes: SEED_fig_6666666_304731_peg_3373

167. Phosphatidylglycerol phosphate phosphatase (periplasm, n-C14:0)
   H2O + Phosphatidylglycerophosphate (ditetradecanoyl, n-C14:0) -> Phosphatidylglycerol (ditetradecanoyl, n-C14:0) + Phosphate  (periplasm)
   Genes: SEED_fig_6666666_304731_peg_2517

168. Phosphatidylglycerol phosphate phosphatase (periplasm, n-C14:1)
   H2O + Phosphatidylglycerophosphate (ditetradec-7-enoyl, n-C14:1) -> Phosphatidylglycerol (ditetradec-7-enoyl, n-C14:1) + Phosphate  (periplasm)
   Genes: SEED_fig_6666666_304731_peg_2517

169. Phosphatidylglycerol phosphate phosphatase (periplasm, n-C16:0), EC 3.1.3.27
   H2O + Phosphatidylglycerophosphate (dihexadecanoyl, n-C16:0) -> Phosphatidylglycerol (dihexadecanoyl, n-C16:0) + Phosphate  (periplasm)
   Genes: SEED_fig_6666666_304731_peg_2517

170. Phosphatidylglycerol phosphate phosphatase (periplasm, n-C16:1), EC 3.1.3.27
   H2O + Phosphatidylglycerophosphate (dihexadec-9-enoyl, n-C16:1) -> Phosphatidylglycerol (dihexadec-9-enoyl, n-C16:1) + Phosphate  (periplasm)
   Genes: SEED_fig_6666666_304731_peg_2517

171. Phosphatidylglycerol phosphate phosphatase (periplasm, n-C18:0), EC 3.1.3.27
   H2O + Phosphatidylglycerophosphate (dioctadecanoyl, n-C18:0) -> Phosphatidylglycerol (dioctadecanoyl, n-C18:0) + Phosphate  (periplasm)
   Genes: SEED_fig_6666666_304731_peg_2517

172. Phosphatidylglycerol phosphate phosphatase (periplasm, n-C18:1), EC 3.1.3.27
   H2O + Phosphatidylglycerophosphate (dioctadec-11-enoyl, n-C18:1) -> Phosphatidylglycerol (dioctadec-11-enoyl, n-C18:1) + Phosphate  (periplasm)
   Genes: SEED_fig_6666666_304731_peg_2517

173. Phospholipase A1 (phosphatidylethanolamine, n-C12:0) (periplasm)
   H2O + Phosphatidylethanolamine (didodecanoyl, n-C12:0) -> 2-Acyl-sn-glycero-3-phosphoethanolamine (n-C12:0) + Dodecanoate (n-C12:0) + H+  (periplasm)
   Genes: SEED_fig_6666666_304731_peg_1736

174. Phospholipase A1 (phosphatidylethanolamine, n-C14:0) (periplasm)
   H2O + Phosphatidylethanolamine (ditetradecanoyl, n-C14:0) -> 2-Acyl-sn-glycero-3-phosphoethanolamine (n-C14:0) + H+ + Tetradecanoate (n-C14:0)  (periplasm)
   Genes: SEED_fig_6666666_304731_peg_1736

175. Phospholipase A1 (phosphatidylethanolamine, n-C14:1) (periplasm)
   H2O + Phosphatidylethanolamine (ditetradec-7-enoyl, n-C14:1) -> 2-Acyl-sn-glycero-3-phosphoethanolamine (n-C14:1) + H+ + Tetradecenoate (n-C14:1)  (periplasm)
   Genes: SEED_fig_6666666_304731_peg_1736

176. Phospholipase A1 (phosphatidylethanolamine, n-C16:0) (periplasm), EC 3.1.1.32
   H2O + Phosphatidylethanolamine (dihexadecanoyl, n-C16:0) -> 2-Acyl-sn-glycero-3-phosphoethanolamine (n-C16:0) + H+ + Hexadecanoate (n-C16:0)  (periplasm)
   Genes: SEED_fig_6666666_304731_peg_1736

177. Phospholipase A1 (phosphatidylethanolamine, n-C16:1) (periplasm)
   H2O + Phosphatidylethanolamine (dihexadec-9enoyl, n-C16:1) -> 2-Acyl-sn-glycero-3-phosphoethanolamine (n-C16:1) + H+ + Hexadecenoate (n-C16:1)  (periplasm)
   Genes: SEED_fig_6666666_304731_peg_1736

178. Phospholipase A1 (phosphatidylethanolamine, n-C18:0) (periplasm), EC 3.1.1.32
   H2O + Phosphatidylethanolamine (dioctadecanoyl, n-C18:0) -> 2-Acyl-sn-glycero-3-phosphoethanolamine (n-C18:0) + H+ + Octadecanoate (n-C18:0)  (periplasm)
   Genes: SEED_fig_6666666_304731_peg_1736

179. Phospholipase A1 (phosphatidylethanolamine, n-C18:1) (periplasm)
   H2O + Phosphatidylethanolamine (dioctadec-11-enoyl, n-C18:1) -> 2-Acyl-sn-glycero-3-phosphoethanolamine (n-C18:1) + H+ + Octadecenoate (n-C18:1)  (periplasm)
   Genes: SEED_fig_6666666_304731_peg_1736

180. Phospholipase A2 (phosphatidylethanolamine, n-C12:0) (periplasm)
   H2O + Phosphatidylethanolamine (didodecanoyl, n-C12:0) -> 1-Acyl-sn-glycero-3-phosphoethanolamine (n-C12:0) + Dodecanoate (n-C12:0) + H+  (periplasm)
   Genes: SEED_fig_6666666_304731_peg_1736

181. Lysophospholipase L1 (2-acylglycerophosphoethanolamine, n-C12:0) (periplasm)
   1-Acyl-sn-glycero-3-phosphoethanolamine (n-C12:0) + H2O -> Dodecanoate (n-C12:0) + Sn-Glycero-3-phosphoethanolamine + H+  (periplasm)
   Genes: SEED_fig_6666666_304731_peg_3373

182. Phospholipase A2 (phosphatidylethanolamine, n-C14:0) (periplasm)
   H2O + Phosphatidylethanolamine (ditetradecanoyl, n-C14:0) -> 1-Acyl-sn-glycero-3-phosphoethanolamine (n-C14:0) + H+ + Tetradecanoate (n-C14:0)  (periplasm)
   Genes: SEED_fig_6666666_304731_peg_1736

183. Lysophospholipase L1 (2-acylglycerophosphoethanolamine, n-C14:0) (periplasm)
   1-Acyl-sn-glycero-3-phosphoethanolamine (n-C14:0) + H2O -> Sn-Glycero-3-phosphoethanolamine + H+ + Tetradecanoate (n-C14:0)  (periplasm)
   Genes: SEED_fig_6666666_304731_peg_3373

184. Phospholipase A2 (phosphatidylethanolamine, n-C14:1) (periplasm)
   H2O + Phosphatidylethanolamine (ditetradec-7-enoyl, n-C14:1) -> 1-Acyl-sn-glycero-3-phosphoethanolamine (n-C14:1) + H+ + Tetradecenoate (n-C14:1)  (periplasm)
   Genes: SEED_fig_6666666_304731_peg_1736

185. Lysophospholipase L1 (2-acylglycerophosphoethanolamine, n-C14:1) (periplasm)
   1-Acyl-sn-glycero-3-phosphoethanolamine (n-C14:1) + H2O -> Sn-Glycero-3-phosphoethanolamine + H+ + Tetradecenoate (n-C14:1)  (periplasm)
   Genes: SEED_fig_6666666_304731_peg_3373

186. Phospholipase A2 (phosphatidylethanolamine, n-C16:0) (periplasm)
   H2O + Phosphatidylethanolamine (dihexadecanoyl, n-C16:0) -> 1-Acyl-sn-glycero-3-phosphoethanolamine (n-C16:0) + H+ + Hexadecanoate (n-C16:0)  (periplasm)
   Genes: SEED_fig_6666666_304731_peg_1736

187. Lysophospholipase L1 (2-acylglycerophosphoethanolamine, n-C16:0) (periplasm)
   1-Acyl-sn-glycero-3-phosphoethanolamine (n-C16:0) + H2O -> Sn-Glycero-3-phosphoethanolamine + H+ + Hexadecanoate (n-C16:0)  (periplasm)
   Genes: SEED_fig_6666666_304731_peg_3373

188. Phospholipase A2 (phosphatidylethanolamine, n-C16:1) (periplasm)
   H2O + Phosphatidylethanolamine (dihexadec-9enoyl, n-C16:1) -> 1-Acyl-sn-glycero-3-phosphoethanolamine (n-C16:1) + H+ + Hexadecenoate (n-C16:1)  (periplasm)
   Genes: SEED_fig_6666666_304731_peg_1736

189. Lysophospholipase L1 (2-acylglycerophosphoethanolamine, n-C16:1) (periplasm)
   1-Acyl-sn-glycero-3-phosphoethanolamine (n-C16:1) + H2O -> Sn-Glycero-3-phosphoethanolamine + H+ + Hexadecenoate (n-C16:1)  (periplasm)
   Genes: SEED_fig_6666666_304731_peg_3373

190. Phospholipase A2 (phosphatidylethanolamine, n-C18:0) (periplasm)
   H2O + Phosphatidylethanolamine (dioctadecanoyl, n-C18:0) -> 1-Acyl-sn-glycero-3-phosphoethanolamine (n-C18:0) + H+ + Octadecanoate (n-C18:0)  (periplasm)
   Genes: SEED_fig_6666666_304731_peg_1736

191. Lysophospholipase L1 (2-acylglycerophosphoethanolamine, n-C18:0) (periplasm)
   1-Acyl-sn-glycero-3-phosphoethanolamine (n-C18:0) + H2O -> Sn-Glycero-3-phosphoethanolamine + H+ + Octadecanoate (n-C18:0)  (periplasm)
   Genes: SEED_fig_6666666_304731_peg_3373

192. Phospholipase A2 (phosphatidylethanolamine, n-C18:1) (periplasm)
   H2O + Phosphatidylethanolamine (dioctadec-11-enoyl, n-C18:1) -> 1-Acyl-sn-glycero-3-phosphoethanolamine (n-C18:1) + H+ + Octadecenoate (n-C18:1)  (periplasm)
   Genes: SEED_fig_6666666_304731_peg_1736

193. Lysophospholipase L1 (2-acylglycerophosphoethanolamine, n-C18:1) (periplasm)
   1-Acyl-sn-glycero-3-phosphoethanolamine (n-C18:1) + H2O -> Sn-Glycero-3-phosphoethanolamine + H+ + Octadecenoate (n-C18:1)  (periplasm)
   Genes: SEED_fig_6666666_304731_peg_3373